One subsystem of . (ModelSEED/MicrobiomeNotebooks), a genome-scale metabolic model of Blautia sp. KLE 1732: 4 reactions and 4 genes.
The model file names no subsystems; reactions are grouped by the subsystem or pathway that their identifiers have in BiGG, VMH, KEGG or MetaCyc, so a group may be only a fragment of its pathway.

1. ATP:5-dehydro-2-deoxy-D-gluconate 6-phosphotransferase, EC 2.7.1.92
   ATP + 5-Dehydro-2-deoxy-D-gluconate => ADP + H+ + DKHP  (cytosol)
   Genes: BOCJFA_12385

2. 2-Deoxy-5-keto-D-gluconic acid 6-phosphate Dihydroxyacetone phosphate-lyase, EC 4.1.2.29
   DKHP <=> Glycerone-phosphate + 3-Oxopropanoate  (cytosol)
   Genes: BOCJFA_12330

3. 5-Deoxy-glucuranate isomerase, EC 5.3.1.-
   5-Deoxy glucuronic acid <=> DKH  (cytosol)
   Genes: BOCJFA_12375 or BOCJFA_12375

4. 2,4,6/3,5-Pentahydroxycyclohexanone hydro-lyase, EC 4.2.1.44
   2-Inosose => H2O + DKDI  (cytosol)
   Genes: BOCJFA_12335

Genes: BOCJFA_12385, BOCJFA_12330, BOCJFA_12375, BOCJFA_12335

Subsystem: Inositol phosphate metabolism